# Cardiolipin Biosynthesis CL(12:0/a-13:0/a-17:0/a-21:0) (PW268079)

Organism: Mus musculus
Category: Metabolic
Propagated by homology from PW193589

## Summary
Cardiolipin (CL) is an important component of the inner mitochondrial membrane where it constitutes about 20% of the total lipid composition. It is essential for the optimal function of numerous enzymes that are involved in mitochondrial energy metabolism (Wikipedia). Cardiolipin biosynthesis occurs mainly in the mitochondria, but there also exists an alternative synthesis route for CDP-diacylglycerol that takes place in the endoplasmic reticulum. This second route may supplement this pathway. All membrane-localized enzymes are coloured dark green in the image. First, dihydroxyacetone phosphate (or glycerone phosphate) from glycolysis is used by the cytosolic enzyme glycerol-3-phosphate dehydrogenase [NAD(+)] to synthesize sn-glycerol 3-phosphate. Second, the mitochondrial outer membrane enzyme glycerol-3-phosphate acyltransferase esterifies an acyl-group to the sn-1 position of sn-glycerol 3-phosphate to form 1-acyl-sn-glycerol 3-phosphate (lysophosphatidic acid or LPA). Third, the enzyme 1-acyl-sn-glycerol-3-phosphate acyltransferase converts LPA into phosphatidic acid (PA or 1,2-diacyl-sn-glycerol 3-phosphate) by esterifying an acyl-group to the sn-2 position of the glycerol backbone. PA is then transferred to the inner mitochondrial membrane to continue cardiolipin synthesis. Fourth, magnesium-dependent phosphatidate cytidylyltransferase catalyzes the conversion of PA into CDP-diacylglycerol. Fifth, CDP-diacylglycerol--glycerol-3-phosphate 3-phosphatidyltransferase synthesizes phosphatidylglycerophosphate (PGP). Sixth, phosphatidylglycerophosphatase and protein-tyrosine phosphatase dephosphorylates PGP to form phosphatidylglycerol (PG). Last, cardiolipin synthase catalyzes the synthesis of cardiolipin by transferring a phosphatidyl group from a second CDP-diacylglycerol to PG. It requires a divalent metal cation cofactor.

## Proteins
Glycerol-3-phosphate dehydrogenase [NAD(+)], cytoplasmic (Gpd1, P13707); Glycerol-3-phosphate dehydrogenase [NAD(+)], cytoplasmic (Gpd1, Q5DTS5); 1-Acyl-sn-glycerol-3-phosphate acyltransferase epsilon (Agpat5, Q9D1E8); 1-acyl-sn-glycerol-3-phosphate acyltransferase epsilon (Agpat5, Q8CGN6); Phosphatidate cytidylyltransferase 2 (Cds2, Q99L43); Phosphatidate cytidylyltransferase 2 (Cds2, Q6NSU1); CDP-diacylglycerol--glycerol-3-phosphate 3-phosphatidyltransferase, mitochondrial (Pgs1, Q8BHF7); CDP-diacylglycerol--glycerol-3-phosphate 3-phosphatidyltransferase, mitochondrial (Pgs1, Q8R4R7); Phosphatidylglycerophosphatase and protein-tyrosine phosphatase 1 (Ptpmt1, Q66GT5); Phosphatidylglycerophosphatase and protein-tyrosine phosphatase 1 (Ptpmt1, Q9D622); Glycerol-3-phosphate acyltransferase; Cardiolipin synthase

## Genes in the diagram
Gpam, Crls1

## Metabolites
Anteisotridecanoyl-CoA; CDP-DG(a-17:0/a-21:0); Coenzyme A; Cytidine monophosphate; Cytidine triphosphate; Dihydroxyacetone phosphate; Glycerol 3-phosphate; Hydrogen Ion; Lauroyl-CoA; LysoPA(12:0/0:0); NAD; NADH; PG(16:0/16:0); Phosphate; Pyrophosphate; Water

## Reactions among these elements
1. Dihydroxyacetone phosphate + NADH => Glycerol 3-phosphate + NAD; catalysed by Glycerol-3-phosphate dehydrogenase [NAD(+)], cytoplasmic (Gpd1)
2. Lauroyl-CoA + Glycerol 3-phosphate => Coenzyme A + LysoPA(12:0/0:0); catalysed by Glycerol-3-phosphate acyltransferase (Gpam), glycerol-3-phosphate acyltransferase